BIFIDOSHUNT2 in an organism or community that the file does not name
Subsystem of Cecum.out.p_ctg.gfa.seq.fa.len.linear.fa.bin.762 (ParkinsonLab/ChickenGIT_modeling), a genome-scale metabolic model of an organism or community that the file does not name. It holds 22 reactions and 11 genes.

reaction | equation | compartment | EC | gene rule | PMID
ATP:acetate phosphotransferase | ATP + Acetate <-> ADP + Acetylphosphate | cytosol | 2.7.2.1 | sequence_2_724194_725384 or sequence_2_725713_726882 or sequence_2_727138_728304 | -
2-phospho-D-glycerate hydro-lyase (phosphoenolpyruvate-forming) | 2-Phospho-D-glycerate <-> H2O + Phosphoenolpyruvate | cytosol | 4.2.1.11 | sequence_1_787367_788476 | -
ATP:pyruvate 2-O-phosphotransferase | H+ + ADP + Phosphoenolpyruvate -> ATP + Pyruvate | cytosol | 2.7.1.40 | sequence_1_796654_798018 | -
(S)-Lactate:NAD+ oxidoreductase | NAD + L-Lactate <-> H+ + Pyruvate + NADH | cytosol | 1.1.1.27 | sequence_2_150147_151076 | -
GTP:pyruvate 2-O-phosphotransferase | H+ + Phosphoenolpyruvate + GDP -> Pyruvate + GTP | cytosol | 2.7.1.40 | sequence_1_796654_798018 | -
CTP:pyruvate 2-O-phosphotransferase | H+ + Phosphoenolpyruvate + CDP -> Pyruvate + CTP | cytosol | 2.7.1.40 | sequence_1_796654_798018 | -
UTP:pyruvate 2-O-phosphotransferase | H+ + UDP + Phosphoenolpyruvate -> Pyruvate + UTP | cytosol | 2.7.1.40 | sequence_1_796654_798018 | -
ITP:pyruvate 2-O-phosphotransferase | H+ + Phosphoenolpyruvate + IDP -> Pyruvate + ITP | cytosol | 2.7.1.40 | sequence_1_796654_798018 | -
dATP:pyruvate 2-O-phosphotransferase | H+ + Phosphoenolpyruvate + dADP -> Pyruvate + dATP | cytosol | 2.7.1.40 | sequence_1_796654_798018 | -
dGTP:pyruvate 2-O-phosphotransferase | H+ + Phosphoenolpyruvate + dGDP -> Pyruvate + dGTP | cytosol | 2.7.1.40 | sequence_1_796654_798018 | -
NTP:pyruvate O2-phosphotransferase | H+ + Phosphoenolpyruvate + NDP -> Pyruvate + NTP | cytosol | 2.7.1.40 | sequence_1_796654_798018 | -
D-glucose-6-phosphate aldose-ketose-isomerase | D-glucose-6-phosphate <-> D-fructose-6-phosphate | cytosol | 5.3.1.9 | sequence_2_730344_731642 | -
sedoheptulose-7-phosphate:D-glyceraldehyde-3-phosphate glyceronetransferase | Glyceraldehyde3-phosphate + Sedoheptulose7-phosphate <-> D-fructose-6-phosphate + D-Erythrose4-phosphate | cytosol | 2.2.1.2 | sequence_1_77595_78236 | -
beta-D-Glucose 6-phosphate ketol-isomerase | beta-D-Glucose 6-phosphate <-> D-fructose-6-phosphate | cytosol | 5.3.1.9 | sequence_2_730344_731642 | -
D-Glyceraldehyde-3-phosphate:NAD+ oxidoreductase(phosphorylating) | Phosphate + NAD + Glyceraldehyde3-phosphate <-> H+ + NADH + 1,3-Bisphospho-D-glycerate | cytosol | 1.2.1.12 | sequence_1_734064_735074 | -
ATP:3-phospho-D-glycerate 1-phosphotransferase | ATP + 3-Phosphoglycerate <-> ADP + 1,3-Bisphospho-D-glycerate | cytosol | 2.7.2.3 | sequence_1_735224_736405 | -
2,3-bisphospho-D-glycerate 2-phosphohydrolase | H2O + DPG -> Phosphate + 2 H+ + 3-Phosphoglycerate | cytosol | 5.4.2.11, 3.1.3.13 | - | -
2-Phospho-D-glycerate 2,3-phosphomutase | 2-Phospho-D-glycerate <-> 3-Phosphoglycerate | cytosol | 5.4.2.12 | sequence_1_737284_738810 | -
alpha-D-Glucose 6-phosphate ketol-isomerase | D-glucose-6-phosphate <-> beta-D-Glucose 6-phosphate | cytosol | 5.3.1.9 | sequence_2_730344_731642 | -
3-Mercaptolactate:NAD+ oxidoreductase | NAD + 3-Mercaptolactate <-> H+ + NADH + Mercaptopyruvate | cytosol | 1.1.1.27 | sequence_2_150147_151076 | -
3-Phospho-D-erythronate hydro-lyase | 3-Phospho-D-erythronate <-> H2O + Phosphoenol-4-deoxy-3-tetrulosonate | cytosol | 4.2.1.11 | sequence_1_787367_788476 | -
alpha-D-Glucose 6-phosphate ketol-isomerase | 6-O-phosphonato-alpha-D-glucopyranose <-> 6-O-phosphonato-beta-D-fructofuranose | cytosol | 5.3.1.9 | sequence_2_730344_731642 | -